One subsystem of Model Exported from COBRA Toolbox (emilpaulitz/PCM), a genome-scale metabolic model of Arabidopsis thaliana: 3 reactions and 1 gene.

1. NAD+:glycine ADP-D-ribosyltransferase (dehydroalanine-producing), EC 2.4.2.60
   NAD+ + Glycine + H+, proton + [Protein]-L-cysteine => 3 H2O, water + ADP-5-ethyl-4-methylthiazole-2-carboxylate + Nicotinamide + [Protein]-dehydroalanine  (chloroplast)
   Genes: THI1
   KEGG R10685; MetaNetX MNXR139808

2. R10711
   H2O, water + ADP-5-ethyl-4-methylthiazole-2-carboxylate <=> Adenosine 5-monophosphate + 2 H+, proton + 2-(2-Carboxy-4-methylthiazol-5-yl)ethyl phosphate  (chloroplast)
   Genes: THI1
   KEGG R10711; MetaNetX MNXR139812

3. unknown reaction; added to make thiamine phostphate biosynthesis possible
   H+, proton + Hydrosulfide + [Protein]-dehydroalanine => [Protein]-L-cysteine  (chloroplast)

Subsystem: MetaCyc:thiazole component of thiamine diphosphate biosynthesis III